One subsystem of Path2Models BMID000000140841, a genome-scale metabolic model of Macrococcus caseolyticus (strain JCSC5402): 18 reactions and 22 genes.
The model assigns no subsystems; reactions are grouped by the KEGG pathway of their KEGG reaction, so a group may be only a fragment of its pathway. Arrows are two-way because the pipeline did not curate directions.

1. pyruvate:pyruvate acetaldehydetransferase (decarboxylating), EC 2.2.1.6, 4.1.3.18
   H(+) + 2 pyruvate <=> CO(2) + 2-acetyllactate  (intracellular)
   Genes: MCCL_0010 or MCCL_0859 or MetaCyc_GI03_10_MONOMER or MetaCyc_GI03_871_MONOMER

2. 2,3-Dihydroxy-3-methylbutanoate:NADP+ oxidoreductase (isomerizing), EC 1.1.1.86
   H(+) + 2-acetyllactate + NADPH <=> NADP(+) + 2,3-dihydroxy-3-methylbutanoate  (intracellular)
   Genes: MCCL_0858 or MetaCyc_GI03_870_MONOMER

3. 2,3-Dihydroxy-3-methylbutanoate hydro-lyase, EC 4.2.1.9
   2,3-dihydroxy-3-methylbutanoate <=> H2O + 3-methyl-2-oxobutanoate  (intracellular)
   Genes: MCCL_0860 or MetaCyc_GI03_872_MONOMER

4. L-Valine:2-oxoglutarate aminotransferase, EC 2.6.1.42, 2.6.1.6
   3-methyl-2-oxobutanoate + L-glutamate <=> L-valine zwitterion + 2-oxoglutarate  (intracellular)
   Genes: MCCL_1855 or MCCL_1161 or MetaCyc_GI03_1905_MONOMER

5. 5,10-Methylenetetrahydrofolate:3-methyl-2-oxobutanoate hydroxymethyltransferase, EC 2.1.2.11
   (6R)-5,10-methylenetetrahydrofolate + H2O + 3-methyl-2-oxobutanoate <=> (6S)-5,6,7,8-tetrahydrofolate + 2-dehydropantoate  (intracellular)

6. (R)-Pantoate:NADP+ 2-oxidoreductase, EC 1.1.1.169
   H(+) + NADPH + 2-dehydropantoate <=> NADP(+) + (R)-pantoate  (intracellular)
   Genes: MCCL_0054 or MetaCyc_GI03_56_MONOMER

7. (R)-Pantoate:beta-alanine ligase (AMP-forming), EC 6.3.2.1
   H(+) + diphosphate(3-) + AMP + (R)-pantothenate <=> beta-alanine zwitterion + ATP + (R)-pantoate  (intracellular)

8. N-[(R)-4'-Phosphopantothenoyl]-L-cysteine carboxy-lyase, EC 4.1.1.36
   H(+) + N-[(R)-4-phosphonatopantothenoyl]-L-cysteinate <=> CO(2) + D-pantetheine 4'-phosphate  (intracellular)
   Genes: MCCL_0795 or MetaCyc_GI03_807_MONOMER

9. ATP:pantothenate 4'-phosphotransferase, EC 2.7.1.33, 2.7.1.34
   H(+) + D-pantetheine 4'-phosphate + ADP <=> pantetheine + ATP  (intracellular)
   Genes: MCCL_1785

10. ATP:pantetheine-4'-phosphate adenylyltransferase, EC 2.7.7.3
   H(+) + ATP + D-pantetheine 4'-phosphate <=> diphosphate(3-) + 3'-dephospho-CoA(2-)  (intracellular)
   Genes: MCCL_0746 or MetaCyc_GI03_1368_MONOMER

11. ATP:dephospho-CoA 3'-phosphotransferase, EC 2.7.1.24
   H(+) + CoA + ADP <=> ATP + 3'-dephospho-CoA(2-)  (intracellular)
   Genes: MCCL_1355 or MetaCyc_GI03_1368_MONOMER

12. Dephospho-CoA nucleotidohydrolase, EC 3.6.1.9
   H2O + 3'-dephospho-CoA(2-) <=> 2 H(+) + AMP + D-pantetheine 4'-phosphate  (intracellular)
   Genes: MCCL_0746

13. [Acyl-carrier-protein] 4'-pantetheine-phosphohydrolase, EC 3.1.4.14
   H2O + holo-[acyl-carrier protein] <=> apo-[acyl-carrier protein] + D-pantetheine 4'-phosphate  (intracellular)

14. CoA:apo-[acyl-carrier-protein] pantetheinephosphotransferase, EC 2.7.8.-, 2.7.8.7
   CoA + apo-[acyl-carrier protein] <=> adenosine 3',5'-bisphosphate + holo-[acyl-carrier protein]  (intracellular)
   Genes: MCCL_1735 or MetaCyc_GI03_1785_MONOMER

15. (R)-4'-Phosphopantothenate:L-cysteine ligase, EC 6.3.2.5
   H(+) + diphosphate(3-) + AMP + N-[(R)-4-phosphonatopantothenoyl]-L-cysteinate <=> ATP + (R)-4'-phosphopantothenate + L-cysteine zwitterion  (intracellular)
   Genes: MCCL_0795

16. (R)-4'-Phosphopantothenate:L-cysteine ligase, EC 6.3.2.5
   (R)-4'-phosphopantothenate + L-cysteine zwitterion + CTP(3-) <=> H(+) + diphosphate(3-) + CMP + N-[(R)-4-phosphonatopantothenoyl]-L-cysteinate  (intracellular)
   Genes: MCCL_0795 or MetaCyc_GI03_807_MONOMER

17. ATP:pantothenate 4'-phosphotransferase, EC 2.7.1.33
   H(+) + N-[(R)-4-phosphonatopantothenoyl]-L-cysteinate + ADP <=> ATP + N-[(R)-pantothenoyl]-L-cysteinate  (intracellular)
   Genes: MCCL_1785

18. ATP:pantothenate 4'-phosphotransferase, EC 2.7.1.33
   H(+) + (R)-4'-phosphopantothenate + ADP <=> ATP + (R)-pantothenate  (intracellular)
   Genes: MCCL_1785 or MetaCyc_GI03_1835_MONOMER

Genes: MCCL_1855, MCCL_1161, MetaCyc_GI03_1905_MONOMER, MCCL_0860, MetaCyc_GI03_872_MONOMER, MCCL_0010, MCCL_0859, MetaCyc_GI03_10_MONOMER, MetaCyc_GI03_871_MONOMER, MCCL_1355, MetaCyc_GI03_1368_MONOMER, MCCL_1735, MetaCyc_GI03_1785_MONOMER, MCCL_1785, MCCL_0795, MetaCyc_GI03_807_MONOMER, MetaCyc_GI03_1835_MONOMER, MCCL_0054, MetaCyc_GI03_56_MONOMER, MCCL_0858, MetaCyc_GI03_870_MONOMER, MCCL_0746

Subsystem: Pantothenate and CoA biosynthesis